SRR9219846.asm1 (Gibbons-Lab/2021_microbiome_course_data): Valine, leucine, and isoleucine metabolism
Organism: an organism or community that the file does not name
23 reactions and 32 genes.
The model file names no subsystems; reactions are grouped by the subsystem or pathway that their identifiers have in BiGG, VMH, KEGG or MetaCyc, so a group may be only a fragment of its pathway.

reaction | equation | compartment | EC | gene rule | PMID
3HBCOAHL: 3-hydroxyisobutyryl-CoA hydrolase | (S)-3-Hydroxyisobutyryl-CoA + H2O → 3-Hydroxy-2-methylpropanoate + CoA + H+ | cytosol | 3.1.2.4 | k141_25_6 | -
HIBDkt: 3-hydroxyisobutyrate dehydrogenase | 3-Hydroxy-2-methylpropanoate + NAD+ → H+ + (S)-Methylmalonate semialdehyde + NADH | cytosol | 1.1.1.35 | k141_219_27 | -
DHAD1: Dihydroxy-acid dehydratase (2,3-dihydroxy-3-methylbutanoate) | (R)-2,3-Dihydroxy-3-methylbutanoate → 3-Methyl-2-oxobutanoate + H2O | cytosol | 4.2.1.9 | k141_270_75 or k141_99_7 | -
IPPS: 2-isopropylmalate synthase | 3-Methyl-2-oxobutanoate + Acetyl-CoA + H2O → 3-Carboxy-3-hydroxy-4-methylpentanoate + CoA + H+ | cytosol | 2.3.3.13 | k141_295_36 | -
IPPMIb: 2-isopropylmalate hydratase | 2-Isopropylmaleate + H2O ⇌ 3-Carboxy-3-hydroxy-4-methylpentanoate | cytosol | 4.2.1.33 | k141_295_38 or k141_295_39 or (k141_295_38 and k141_295_39) | -
VALTA: Valine transaminase | 2-Oxoglutarate + L-Valine ⇌ 3-Methyl-2-oxobutanoate + L-Glutamate | cytosol | 2.6.1.42, 2.6.1.6 | k141_251_48 or k141_99_6 | -
VPAMTr: Valine-pyruvate aminotransferase | 3-Methyl-2-oxobutanoate + L-Alanine ⇌ Pyruvate + L-Valine | cytosol | 2.6.1.66 | k141_244_33 | -
ACHBS: 2-aceto-2-hydroxybutanoate synthase | 2-Oxobutanoate + H+ + Pyruvate → (S)-2-Aceto-2-hydroxybutanoate + CO2 | cytosol | 2.2.1.6 | k141_139_3 or k141_295_33 or k141_295_34 or k141_99_4 or (k141_139_3 and k141_295_33) or (k141_254_14 and k141_254_15) or (k141_280_5 and k141_295_33) or (k141_295_33 and k141_295_34) or (k141_295_33 and k141_99_4) or (k141_99_4 and k141_99_5) | -
KARA2: Ketol-acid reductoisomerase (2-Acetolactate) | (S)-2-Aceto-2-hydroxybutanoate + H+ + NADPH ⇌ (R)-2,3-Dihydroxy-3-methylpentanoate + NADP+ | cytosol | 1.1.1.86 | k141_99_10 | -
DHAD2: Dihydroxy-acid dehydratase (2,3-dihydroxy-3-methylpentanoate) | (R)-2,3-Dihydroxy-3-methylpentanoate → (S)-3-Methyl-2-oxopentanoate + H2O | cytosol | 4.2.1.9 | k141_270_75 or k141_99_7 | -
ILETA: Isoleucine transaminase | 2-Oxoglutarate + L-Isoleucine ⇌ (S)-3-Methyl-2-oxopentanoate + L-Glutamate | cytosol | 2.6.1.42 | k141_251_48 or k141_99_6 | -
LEUTA: Leucine transaminase | 2-Oxoglutarate + L-Leucine ⇌ 4-Methyl-2-oxopentanoate + L-Glutamate | cytosol | 2.6.1.42, 2.6.1.6, 2.6.1.67 | k141_251_48 or k141_99_6 | -
LEUTAi: Leucine transaminase (irreversible) | 4-Methyl-2-oxopentanoate + L-Glutamate → 2-Oxoglutarate + L-Leucine | cytosol | 2.6.1.42, 2.6.1.6, 2.6.1.67 | k141_68_19 or k141_99_6 | -
ACLS: Acetolactate synthase | H+ + 2 Pyruvate → (S)-2-Acetolactate + CO2 | cytosol | 2.2.1.6 | k141_139_3 or k141_295_33 or k141_295_34 or k141_99_4 or k141_99_8 or (k141_254_14 and k141_254_15) or (k141_280_5 and k141_295_33) or (k141_295_33 and k141_295_34) or (k141_295_33 and k141_99_4) or (k141_99_4 and k141_99_5) | -
KARA1: Ketol-acid reductoisomerase (2,3-dihydroxy-3-methylbutanoate) | (R)-2,3-Dihydroxy-3-methylbutanoate + NADP+ ⇌ (S)-2-Acetolactate + H+ + NADPH | cytosol | 1.1.1.383, 1.1.1.86 | k141_99_10 | -
IBHH | 2 methylbutyraldehyde + NADH ⇌ H+ + Isobutanol + NAD+ | cytosol | - | k141_113_2 or k141_244_11 | -
IPMD: 3-isopropylmalate dehydrogenase | 3-Carboxy-2-hydroxy-4-methylpentanoate + NAD+ → 3-Carboxy-4-methyl-2-oxopentanoate + H+ + NADH | cytosol | 1.1.1.85 | k141_133_107 or k141_251_5 or k141_295_37 | -
OMCDC: 2-Oxo-4-methyl-3-carboxypentanoate decarboxylation | 3-Carboxy-4-methyl-2-oxopentanoate + H+ → 4-Methyl-2-oxopentanoate + CO2 | cytosol | 1.1.1.85 | k141_251_5 or k141_295_37 (can also be spontaneous) | -
IPPMIa: 3-isopropylmalate dehydratase | 3-Carboxy-2-hydroxy-4-methylpentanoate ⇌ 2-Isopropylmaleate + H2O | cytosol | 4.2.1.33 | k141_295_38 or k141_295_39 or (k141_295_38 and k141_295_39) | -
IVCS: Isovaleryl CoA synthetase | 3-Methylbutanoic acid + ATP + CoA → AMP + Isovaleryl-CoA + Diphosphate | cytosol | - | k141_133_6 | -
MMSAD1: Methylmalonate semialdehyde dehydrogenase | 2-Methyl-3-oxopropanoate + CoA + NAD+ → CO2 + NADH + Propanoyl-CoA | cytosol | 1.2.1.27 | k141_103_12 or k141_288_43 | -
THRD_L: L-threonine deaminase | L-Threonine → 2-Oxobutanoate + Ammonium | cytosol | 4.3.1.19 | k141_133_122 or k141_219_22 or k141_295_33 or k141_295_34 or k141_90_19 or k141_99_8 | -
ilvg: Isoleucine biosynthesi step i | 2-Oxobutanoate + Hydroxy ethyl Thiamin diphosphate → (S)-2-Aceto-2-hydroxybutanoate + Thiamine diphosphate | cytosol | - | (k141_254_14 and k141_254_15) or (k141_295_33 and k141_295_34) or (k141_99_4 and k141_99_5) | -

Genes: k141_25_6, k141_139_3, k141_295_33, k141_295_34, k141_99_4, k141_254_14, k141_254_15, k141_280_5, k141_99_5, k141_99_8, k141_270_75, k141_99_7, k141_219_27, k141_113_2, k141_244_11, k141_251_48, k141_99_6, k141_133_107, k141_251_5, k141_295_37, k141_295_38, k141_295_39, k141_295_36, k141_133_6, k141_99_10, k141_68_19, k141_103_12, k141_288_43, k141_133_122, k141_219_22, k141_90_19, k141_244_33